The Consensus Genome-Scale Metabolic Model of Yeast (hongzhonglu/digital_cell_course): Pyrimidine metabolism
Organism: Saccharomyces cerevisiae S288C
54 reactions and 29 genes.

reaction | equation | compartment | EC | gene rule | PMID
carbamoyl-phosphate synthase (glutamine-hydrolysing) | 2 ATP + bicarbonate + H2O + L-glutamine => 2 ADP + carbamoyl phosphate + 2 H+ + L-glutamate + phosphate | cytoplasm | 2.1.3.2, 6.3.5.5 | URA2 and CPA2 and CPA1 | -
aspartate carbamoyltransferase | carbamoyl phosphate + L-aspartate => H+ + N-carbamoyl-L-aspartate + phosphate | cytoplasm | 2.1.3.2, 6.3.5.5 | URA2 | -
dihydroorotase | (S)-dihydroorotate + H2O <=> H+ + N-carbamoyl-L-aspartate | cytoplasm | 3.5.2.3 | URA4 | 2897615
dCMP deaminase | dCMP + H+ + H2O <=> ammonium + dUMP | cytoplasm | 3.5.4.12 | DCD1 | -
thymidylate synthase | 5,10-methylenetetrahydrofolate + dUMP => dihydrofolic acid + dTMP | cytoplasm | 2.1.1.45 | CDC21 | -
5'-nucleotidase (dTMP) | dTMP + H2O => phosphate + thymidine | cytoplasm | - | YGK1 or YBR242W | -
thymidine kinase (ATP:thymidine) | ATP + thymidine => ADP + dTMP + H+ | cytoplasm | - | - | -
uridylate kinase (dUMP) | ATP + dUMP => ADP + dUDP | cytoplasm | 2.7.4.14 | URA6 | -
nucleoside diphosphate kinase | ATP + dUDP <=> ADP + dUTP | cytoplasm | 2.7.4.6 | YNK1 | -
dUTP diphosphatase | dUTP + H2O => diphosphate + dUMP + H+ | cytoplasm | 3.6.1.23 | HAM1 or DUT1 | -
5'-nucleotidase (dUMP) | dUMP + H2O => 2'-deoxyuridine + phosphate | cytoplasm | - | - | -
deoxyuridine kinase (ATP:deoxyuridine) | 2'-deoxyuridine + ATP => ADP + dUMP + H+ | cytoplasm | - | - | -
dihydoorotic acid dehydrogenase | (S)-dihydroorotate + fumarate => orotate + succinate | cytoplasm | 1.3.98.1 | URA1 | 1409592
orotate phosphoribosyltransferase | diphosphate + orotidine 5'-(dihydrogen phosphate) <=> orotate + PRPP | cytoplasm | 2.4.2.10 | URA5 or URA10 | -
nucleoside diphosphatase | H2O + UDP => H+ + phosphate + UMP | cytoplasm | 3.6.1.5 | YND1 | 10409709
UMP kinase | ATP + UMP => ADP + UDP | cytoplasm | 2.7.4.14 | URA6 | -
nucleoside diphosphate kinase | ATP + dTDP => ADP + dTTP | cytoplasm | 2.7.4.6 | YNK1 | -
nucleoside-diphosphate kinase (ATP:UDP) | ATP + UDP => ADP + UTP | cytoplasm | 2.7.4.6 | YNK1 | -
CTP synthase (glutamine) | ATP + H2O + L-glutamine + UTP => ADP + CTP + 2 H+ + L-glutamate + phosphate | cytoplasm | 6.3.4.2 | URA7 or URA8 | -
nucleoside triphosphatase | CTP + H2O => CDP + H+ + phosphate | cytoplasm | 3.6.1.5 | YND1 | -
nucleoside diphosphatase | CDP + H2O => CMP + H+ + phosphate | cytoplasm | 3.6.1.5 | YND1 | -
nucleoside diphosphate kinase | ATP + CDP => ADP + CTP | cytoplasm | 2.7.4.6 | YNK1 | -
ribonucleoside-triphosphate reductase (CTP) | CTP + H+ + TRX1 => dCTP + H2O + TRX1 disulphide | cytoplasm | - | TRX2 | -
ribonucleotide reductase | CDP + H+ + TRX1 => dCDP + H2O + TRX1 disulphide | cytoplasm | 1.17.4.1 | RNR1 or RNR4 or RNR3 or RNR2 | -
nucleoside diphosphate kinase | ATP + dCDP => ADP + dCTP | cytoplasm | 2.7.4.6 | YNK1 | -
cytidylate kinase (dCMP) | ATP + dCMP <=> ADP + dCDP | cytoplasm | - | URA6 | -
CTP synthase (NH3) | ammonium + ATP + UTP => ADP + CTP + 2 H+ + phosphate | cytoplasm | 6.3.4.2 | URA7 or URA8 | -
nucleoside triphosphatase | H2O + UTP => H+ + phosphate + UDP | cytoplasm | 3.6.1.5 | YND1 | 10409709
ribonucleoside-triphosphate reductase (UTP) | H+ + UTP + TRX1 => dUTP + H2O + TRX1 disulphide | cytoplasm | - | TRX2 | -
orotidine-5'-phosphate decarboxylase | H+ + orotidine 5'-(dihydrogen phosphate) => CO2 + UMP | cytoplasm | 4.1.1.23 | URA3 | -
ribonucleotide reductase | CDP + H+ + TRX1 => dCDP + H2O + TRX1 disulphide | nucleus | 1.17.4.1 | RNR1 or RNR4 or RNR3 or RNR2 | -
UMP kinase | ATP + UMP => ADP + UDP | nucleus | 2.7.4.14 | URA6 | -
uridylate kinase (dUMP) | ATP + dUMP => ADP + dUDP | nucleus | 2.7.4.14 | URA6 | -
5'-nucleotidase (dCMP) | dCMP + H2O => deoxycytidine + phosphate | cytoplasm | - | YGK1 or YBR242W | -
CMP nucleosidase | CMP + H2O => cytosine + ribose-5-phosphate | cytoplasm | - | - | -
cytosine deaminase | cytosine + H+ + H2O => ammonium + uracil | cytoplasm | 3.5.4.1 | FCY1 | -
yUMP synthetase | ribose-5-phosphate + uracil <=> H2O + pseudouridine 5'-phosphate | cytoplasm | 5.4.99.-, 5.4.99.25, 5.4.99.44, 5.4.99.45 | DEG1 or PUS2 or PUS4 or PUS1 | -
pyrimidine-nucleoside phosphorylase (uracil) | phosphate + uridine <=> alpha-D-ribose 1-phosphate(2-) + uracil | cytoplasm | - | - | -
cytidylate kinase (CMP) | ATP + CMP => ADP + CDP | cytoplasm | - | URA6 | -
alkaline phosphatase | H2O + uridine 2'-phosphate => phosphate + uridine | cytoplasm | 3.1.3.- | - | -
Uridine 3'-monophosphate phosphohydrolase | H2O + 3'-UMP => phosphate + uridine | cytoplasm | 3.1.3.6 | - | -
alkaline phosphatase | H2O + cytidine 2'-phosphate => cytidine + phosphate | cytoplasm | 3.1.3.- | - | -
deoxynucleotide 3'-phosphatase | H2O + thymidine 3'-monophosphate => phosphate + thymidine | cytoplasm | 3.1.3.34 | - | -
nucleotide-specific phosphatase (thymidine 5'-monophosphate) | H2O + thymidine 5'-monophosphate => phosphate + thymidine | cytoplasm | - | - | -
5-methylcytosine deaminase | H+ + H2O + 5-methylcytosine => ammonium + thymine | cytoplasm | 3.5.4.1 | FCY1 | -
nucleoside diphosphate kinase | ATP + CDP => ADP + CTP | mitochondrion | 2.7.4.6 | YNK1 | -
nucleoside diphosphate kinase | ATP + dADP => ADP + dATP | mitochondrion | 2.7.4.6 | YNK1 | -
nucleoside diphosphate kinase | ATP + dCDP => ADP + dCTP | mitochondrion | 2.7.4.6 | YNK1 | -
nucleoside diphosphate kinase | ATP + dGDP => ADP + dGTP | mitochondrion | 2.7.4.6 | YNK1 | -
nucleoside diphosphate kinase | ATP + dTDP => ADP + dTTP | mitochondrion | 2.7.4.6 | YNK1 | -
nucleoside diphosphate kinase | ATP + GDP => ADP + GTP | mitochondrion | 2.7.4.6 | YNK1 | -
nucleoside diphosphate kinase | ATP + IDP => ADP + ITP | mitochondrion | 2.7.4.6 | YNK1 | -
nucleoside diphosphate kinase | ATP + dIDP <=> ADP + dITP | mitochondrion | 2.7.4.6 | YNK1 | -
nucleoside diphosphate kinase | ATP + dUDP <=> ADP + dUTP | mitochondrion | 2.7.4.6 | YNK1 | -

Genes: URA2, CPA2, CPA1, URA7, URA8, FCY1, DCD1, URA4, HAM1, DUT1, URA1, YND1, YNK1, URA5, URA10, URA3, TRX2, RNR1, RNR4, RNR3, RNR2, CDC21, URA6, DEG1, PUS2, PUS4, PUS1, YGK1, YBR242W